De Novo Triacylglycerol Biosynthesis TG(18:1(9Z)/18:2(9Z,12Z)/20:3(5Z,8Z,11Z)) (SMP0086143, PW087162)

Organism: Caenorhabditis elegans
Category: Metabolic

Summary:
A triglyceride (TG, triacylglycerol, TAG, or triacylglyceride) is an ester derived from glycerol and three fatty acids. Triglycerides are the main constituents of body fat in humans and other animals, as well as vegetable fat (Wikipedia). De novo biosynthesis of triglycerides is also known as the phosphatidic acid pathway. All membrane-localized enzymes are coloured dark green in the image. First, dihydroxyacetone phosphate (or glycerone phosphate) from glycolysis is used by the cytoplasmic enzyme glycerol-3-phosphate dehydrogenase [NAD(+)] to synthesize sn-glycerol 3-phosphate. Second, the mitochondrial outer membrane enzyme glycerol-3-phosphate acyltransferase esterifies an acyl-group to the sn-1 position of sn-glycerol 3-phosphate to form 1-acyl-sn-glycerol 3-phosphate (lysophosphatidic acid or LPA). The next three steps are localized to the endoplasmic reticulum membrane. The enzyme 1-acyl-sn-glycerol-3-phosphate acyltransferase converts LPA into phosphatidic acid (1,2-diacyl-sn-glycerol 3-phosphate) by esterifying an acyl-group to the sn-2 position of the glycerol backbone. Next, phosphatidate phosphatase catalyzes the conversion of phosphatidic acid into diacylglycerol. Last, the enzyme diacylglycerol O-acyltransferase synthesizes triacylglycerol from diacylglycerol and a fatty acyl-CoA.

Proteins:
Probable glycerol-3-phosphate dehydrogenase 2 (gpdh-2, P34517); O-acyltransferase (mboa-2, Q9NCE1); LiPIN (Mammalian lipodystrophy associated) homolog (lpin-1, Q9XXT5); Putative 1-acyl-sn-glycerol-3-phosphate acyltransferase acl-1 (acl-1, Q93841); Probable glycerol-3-phosphate acyltransferase, mitochondrial (acl-6, Q22949)

Metabolites:
Coenzyme A; DG(18:1(9Z)/18:2(9Z,12Z)/0:0); Dihydroxyacetone phosphate; Glycerol 3-phosphate; Hydrogen Ion; LPA(18:1(9Z)/0:0); Linoleoyl-CoA; Meadoyl-CoA; NAD; NADH; Oleoyl-CoA; PA(18:1(9Z)/18:2(9Z,12Z)); Phosphate; TG(18:1(9Z)/18:2(9Z,12Z)/20:3(5Z,8Z,11Z)); Water

Steps:
1. NADH + Dihydroxyacetone phosphate + Hydrogen Ion => NAD + Glycerol 3-phosphate; catalysed by Glycerol-3-phosphate dehydrogenase [NAD(+)], cytoplasmic (gpdh-2)
2. Oleoyl-CoA + Glycerol 3-phosphate => Coenzyme A + LPA(18:1(9Z)/0:0); catalysed by Probable glycerol-3-phosphate acyltransferase, mitochondrial (acl-6)
3. Transport: LPA(18:1(9Z)/0:0) [Mitochondrial Outer Membrane] => LPA(18:1(9Z)/0:0) [Endoplasmic Reticulum Membrane]
4. Linoleoyl-CoA + LPA(18:1(9Z)/0:0) => Coenzyme A + PA(18:1(9Z)/18:2(9Z,12Z)); catalysed by Putative 1-acyl-sn-glycerol-3-phosphate acyltransferase acl-1 (acl-1)
5. Water + PA(18:1(9Z)/18:2(9Z,12Z)) => DG(18:1(9Z)/18:2(9Z,12Z)/0:0) + Phosphate; catalysed by LiPIN (Mammalian lipodystrophy associated) homolog (lpin-1)
6. DG(18:1(9Z)/18:2(9Z,12Z)/0:0) + Meadoyl-CoA => Coenzyme A + TG(18:1(9Z)/18:2(9Z,12Z)/20:3(5Z,8Z,11Z)); catalysed by O-acyltransferase (mboa-2)

Linked pathways:
Glycolysis via Dihydroxyacetone phosphate